Cecum.out.p_ctg.gfa.seq.fa.len.circular.fa.120 (ParkinsonLab/ChickenGIT_modeling): pyrimidine deoxyribonucleosides degradation
Organism: an organism or community that the file does not name
9 reactions and 2 genes.

1. thymidine:phosphate deoxy-alpha-D-ribosyltransferase, EC 2.4.2.2, 2.4.2.4
   Phosphate + Thymidine <-> Thymine + deoxyribose-1-phosphate  (cytosol)
   Genes: Cecum_out_p_ctg_gfa_seq_fa_len_circular__965833_967020

2. Deoxyguanosine:orthophosphate ribosyltransferase, EC 2.4.2.2, 2.4.2.4
   Phosphate + Deoxyguanosine <-> deoxyribose-1-phosphate + Guanine  (cytosol)
   Genes: Cecum_out_p_ctg_gfa_seq_fa_len_circular__963538_964224 or Cecum_out_p_ctg_gfa_seq_fa_len_circular__965833_967020

3. deoxyuridine:orthophosphate 2-deoxy-D-ribosyltransferase, EC 2.4.2.2, 2.4.2.4
   Phosphate + Deoxyuridine <-> Uracil + deoxyribose-1-phosphate  (cytosol)
   Genes: Cecum_out_p_ctg_gfa_seq_fa_len_circular__963538_964224 or Cecum_out_p_ctg_gfa_seq_fa_len_circular__965833_967020

4. Uridine:phosphate alpha-D-ribosyltransferase, EC 2.4.2.2, 2.4.2.3
   Phosphate + Uridine <-> Ribose 1-phosphate + Uracil  (cytosol)
   Genes: Cecum_out_p_ctg_gfa_seq_fa_len_circular__965833_967020

5. Cytidine:orthophosphate alpha-D-ribosyltransferase, EC 2.4.2.3, 2.4.2.2
   Phosphate + Cytidine <-> Ribose 1-phosphate + Cytosine  (cytosol)
   Genes: Cecum_out_p_ctg_gfa_seq_fa_len_circular__965833_967020

6. Deoxyinosine:orthophosphate ribosyltransferase, EC 2.4.2.2, 2.4.2.4
   Phosphate + Deoxyinosine <-> deoxyribose-1-phosphate + HYXN  (cytosol)
   Genes: Cecum_out_p_ctg_gfa_seq_fa_len_circular__963538_964224 or Cecum_out_p_ctg_gfa_seq_fa_len_circular__965833_967020

7. 5-fluorodeoxyuridine:phosphate deoxy-alpha-D-ribosyltransferase, EC 2.4.2.2, 2.4.2.4
   deoxyribose-1-phosphate + 5-FU <-> Phosphate + Floxuridine  (cytosol)
   Genes: Cecum_out_p_ctg_gfa_seq_fa_len_circular__965833_967020

8. Pyrimidine-nucleoside:orthophosphate alpha-D-ribosyltransferase, EC 2.4.2.3, 2.4.2.2
   Phosphate + N-D-Ribosylpyrimidine -> H+ + Ribose 1-phosphate + Pyrimidine  (cytosol)
   Genes: Cecum_out_p_ctg_gfa_seq_fa_len_circular__965833_967020

9. 5'-deoxy-5-fluorouridine:phosphate deoxy-alpha-D-ribosyltransferase, EC 2.4.2.2, 2.4.2.4
   Phosphate + Doxifluridine <-> 5-FU + 5-Deoxyribose-1-phosphate  (cytosol)
   Genes: Cecum_out_p_ctg_gfa_seq_fa_len_circular__965833_967020

Genes: Cecum_out_p_ctg_gfa_seq_fa_len_circular__965833_967020, Cecum_out_p_ctg_gfa_seq_fa_len_circular__963538_964224